Fatty Acid Degradation in Parageobacillus toebii
Subsystem of Parageobacillus_toebii_MAG_03_testmultiplegenomes (TheMEMOLab/SalmonMicrobialGenomeAtlas_SMGA), a genome-scale metabolic model of Parageobacillus toebii. It holds 11 reactions and 18 genes.
The model file names no subsystems; reactions are grouped by the subsystem or pathway that their identifiers have in BiGG, VMH, KEGG or MetaCyc, so a group may be only a fragment of its pathway.

1. Acetyl CoA acetyl CoA C acetyltransferase (R_rxn00178), EC 2.3.1.9
   2 Acetyl-CoA => CoA + Acetoacetyl-CoA  (cytosol)
   Genes: (Parageobacillus_toebii_MAG_03__testmultiplegenomes.RAST.CDS.1828 or Parageobacillus_toebii_MAG_03__testmultiplegenomes.RAST.CDS.3043 or Parageobacillus_toebii_MAG_03__testmultiplegenomes.RAST.CDS.1219) or (Parageobacillus_toebii_MAG_03__testmultiplegenomes.RAST.CDS.3043 or Parageobacillus_toebii_MAG_03__testmultiplegenomes.RAST.CDS.1219)

2. S 3 Hydroxybutanoyl CoA NAD plus oxidoreductase (R_rxn01451), EC 1.1.1.211, 1.1.1.35
   NAD+ + (S)-3-Hydroxybutanoyl-CoA <=> H+ + NADH + Acetoacetyl-CoA  (cytosol)
   Genes: (Parageobacillus_toebii_MAG_03__testmultiplegenomes.RAST.CDS.3042 or Parageobacillus_toebii_MAG_03__testmultiplegenomes.RAST.CDS.1224 or Parageobacillus_toebii_MAG_03__testmultiplegenomes.RAST.CDS.1301) or (Parageobacillus_toebii_MAG_03__testmultiplegenomes.RAST.CDS.3017 or Parageobacillus_toebii_MAG_03__testmultiplegenomes.RAST.CDS.1140 or Parageobacillus_toebii_MAG_03__testmultiplegenomes.RAST.CDS.1957 or Parageobacillus_toebii_MAG_03__testmultiplegenomes.RAST.CDS.3018 or Parageobacillus_toebii_MAG_03__testmultiplegenomes.RAST.CDS.1715) or Parageobacillus_toebii_MAG_03__testmultiplegenomes.RAST.CDS.2594

3. Palmitoyl CoA oxygen 2 oxidoreductase (R_rxn00946), EC 1.3.3.6, 1.3.8.9, 1.3.99.-
   H+ + FAD + Palmitoyl-CoA (n-C16:0CoA) <=> FADH2 + Trans-Hexadec-2-enoyl-CoA  (cytosol)
   Genes: (Parageobacillus_toebii_MAG_03__testmultiplegenomes.RAST.CDS.1825 or Parageobacillus_toebii_MAG_03__testmultiplegenomes.RAST.CDS.1826) or (Parageobacillus_toebii_MAG_03__testmultiplegenomes.RAST.CDS.2143 or Parageobacillus_toebii_MAG_03__testmultiplegenomes.RAST.CDS.1227 or Parageobacillus_toebii_MAG_03__testmultiplegenomes.RAST.CDS.1304 or Parageobacillus_toebii_MAG_03__testmultiplegenomes.RAST.CDS.1476)

4. Glutaryl CoA acceptor 2 3 oxidoreductase decarboxylating (R_rxn01802), EC 1.3.99.7
   H+ + FAD + Glutaryl-CoA mitochondria => CO2 + FADH2 + Crotonoyl-CoA  (cytosol)
   Genes: Parageobacillus_toebii_MAG_03__testmultiplegenomes.RAST.CDS.1227 or Parageobacillus_toebii_MAG_03__testmultiplegenomes.RAST.CDS.2143 or Parageobacillus_toebii_MAG_03__testmultiplegenomes.RAST.CDS.1304 or Parageobacillus_toebii_MAG_03__testmultiplegenomes.RAST.CDS.1476

5. Butanoyl CoA oxygen 2 oxidoreductase (R_rxn00872), EC 1.3.3.6, 1.3.8.1, 1.3.99.-
   FADH2 + Crotonoyl-CoA => H+ + FAD + Butanoyl-CoA  (cytosol)
   Genes: (Parageobacillus_toebii_MAG_03__testmultiplegenomes.RAST.CDS.1826 or Parageobacillus_toebii_MAG_03__testmultiplegenomes.RAST.CDS.1825) or (Parageobacillus_toebii_MAG_03__testmultiplegenomes.RAST.CDS.1227 or Parageobacillus_toebii_MAG_03__testmultiplegenomes.RAST.CDS.2143 or Parageobacillus_toebii_MAG_03__testmultiplegenomes.RAST.CDS.1476 or Parageobacillus_toebii_MAG_03__testmultiplegenomes.RAST.CDS.1304)

6. S 3 Hydroxybutanoyl CoA hydro lyase (R_rxn02167), EC 4.2.1.-, 4.2.1.17, 4.2.1.55
   (S)-3-Hydroxybutanoyl-CoA => H2O + Crotonoyl-CoA  (cytosol)
   Genes: Parageobacillus_toebii_MAG_03__testmultiplegenomes.RAST.CDS.3017 or Parageobacillus_toebii_MAG_03__testmultiplegenomes.RAST.CDS.1140 or Parageobacillus_toebii_MAG_03__testmultiplegenomes.RAST.CDS.1957 or Parageobacillus_toebii_MAG_03__testmultiplegenomes.RAST.CDS.1715 or Parageobacillus_toebii_MAG_03__testmultiplegenomes.RAST.CDS.3018

7. Octanoyl CoA oxygen 2 oxidoreductase (R_rxn02679), EC 1.3.3.6, 1.3.99.-, 1.3.99.13
   H+ + FAD + Octanoyl-CoA (n-C8:0CoA) <=> FADH2 + Trans-Oct-2-enoyl-CoA  (cytosol)
   Genes: (Parageobacillus_toebii_MAG_03__testmultiplegenomes.RAST.CDS.1826 or Parageobacillus_toebii_MAG_03__testmultiplegenomes.RAST.CDS.1825) or (Parageobacillus_toebii_MAG_03__testmultiplegenomes.RAST.CDS.2143 or Parageobacillus_toebii_MAG_03__testmultiplegenomes.RAST.CDS.1227 or Parageobacillus_toebii_MAG_03__testmultiplegenomes.RAST.CDS.1304 or Parageobacillus_toebii_MAG_03__testmultiplegenomes.RAST.CDS.1476)

8. Lauroyl CoA acceptor 2 3 oxidoreductase (R_rxn02720), EC 1.3.3.6, 1.3.99.-, 1.3.99.13
   H+ + FAD + Dodecanoyl-CoA (n-C12:0CoA) <=> FADH2 + Trans-Dodec-2-enoyl-CoA  (cytosol)
   Genes: (Parageobacillus_toebii_MAG_03__testmultiplegenomes.RAST.CDS.1825 or Parageobacillus_toebii_MAG_03__testmultiplegenomes.RAST.CDS.1826) or (Parageobacillus_toebii_MAG_03__testmultiplegenomes.RAST.CDS.1304 or Parageobacillus_toebii_MAG_03__testmultiplegenomes.RAST.CDS.1476 or Parageobacillus_toebii_MAG_03__testmultiplegenomes.RAST.CDS.1227 or Parageobacillus_toebii_MAG_03__testmultiplegenomes.RAST.CDS.2143)

9. Tetradecanoyl CoA acceptor 2 3 oxidoreductase (R_rxn02803), EC 1.3.3.6, 1.3.99.-, 1.3.99.13
   H+ + FAD + Tetradecanoyl-CoA (n-C14:0CoA) <=> FADH2 + Trans-Tetradec-2-enoyl-CoA  (cytosol)
   Genes: Parageobacillus_toebii_MAG_03__testmultiplegenomes.RAST.CDS.1227 or Parageobacillus_toebii_MAG_03__testmultiplegenomes.RAST.CDS.2143 or Parageobacillus_toebii_MAG_03__testmultiplegenomes.RAST.CDS.1304 or Parageobacillus_toebii_MAG_03__testmultiplegenomes.RAST.CDS.1476

10. Hexanoyl CoA acceptor 2 3 oxidoreductase (R_rxn03251), EC 1.3.3.6, 1.3.8.1, 1.3.99.-
   H+ + FAD + Hexanoyl-CoA (n-C6:0CoA) <=> FADH2 + Trans-Hex-2-enoyl-CoA  (cytosol)
   Genes: (Parageobacillus_toebii_MAG_03__testmultiplegenomes.RAST.CDS.1825 or Parageobacillus_toebii_MAG_03__testmultiplegenomes.RAST.CDS.1826) or (Parageobacillus_toebii_MAG_03__testmultiplegenomes.RAST.CDS.2143 or Parageobacillus_toebii_MAG_03__testmultiplegenomes.RAST.CDS.1227 or Parageobacillus_toebii_MAG_03__testmultiplegenomes.RAST.CDS.1304 or Parageobacillus_toebii_MAG_03__testmultiplegenomes.RAST.CDS.1476)

11. Decanoyl CoA acceptor 2 3 oxidoreductase (R_rxn03253), EC 1.3.3.6, 1.3.99.-, 1.3.99.13
   H+ + FAD + Decanoyl-CoA (n-C10:0CoA) <=> FADH2 + Trans-Dec-2-enoyl-CoA  (cytosol)
   Genes: (Parageobacillus_toebii_MAG_03__testmultiplegenomes.RAST.CDS.1826 or Parageobacillus_toebii_MAG_03__testmultiplegenomes.RAST.CDS.1825) or (Parageobacillus_toebii_MAG_03__testmultiplegenomes.RAST.CDS.1476 or Parageobacillus_toebii_MAG_03__testmultiplegenomes.RAST.CDS.1304 or Parageobacillus_toebii_MAG_03__testmultiplegenomes.RAST.CDS.2143 or Parageobacillus_toebii_MAG_03__testmultiplegenomes.RAST.CDS.1227)

Genes: Parageobacillus_toebii_MAG_03__testmultiplegenomes.RAST.CDS.1828, Parageobacillus_toebii_MAG_03__testmultiplegenomes.RAST.CDS.3043, Parageobacillus_toebii_MAG_03__testmultiplegenomes.RAST.CDS.1219, Parageobacillus_toebii_MAG_03__testmultiplegenomes.RAST.CDS.1826, Parageobacillus_toebii_MAG_03__testmultiplegenomes.RAST.CDS.1825, Parageobacillus_toebii_MAG_03__testmultiplegenomes.RAST.CDS.1227, Parageobacillus_toebii_MAG_03__testmultiplegenomes.RAST.CDS.2143, Parageobacillus_toebii_MAG_03__testmultiplegenomes.RAST.CDS.1476, Parageobacillus_toebii_MAG_03__testmultiplegenomes.RAST.CDS.1304, Parageobacillus_toebii_MAG_03__testmultiplegenomes.RAST.CDS.3042, Parageobacillus_toebii_MAG_03__testmultiplegenomes.RAST.CDS.1224, Parageobacillus_toebii_MAG_03__testmultiplegenomes.RAST.CDS.1301, Parageobacillus_toebii_MAG_03__testmultiplegenomes.RAST.CDS.3017, Parageobacillus_toebii_MAG_03__testmultiplegenomes.RAST.CDS.1140, Parageobacillus_toebii_MAG_03__testmultiplegenomes.RAST.CDS.1957, Parageobacillus_toebii_MAG_03__testmultiplegenomes.RAST.CDS.3018, Parageobacillus_toebii_MAG_03__testmultiplegenomes.RAST.CDS.1715, Parageobacillus_toebii_MAG_03__testmultiplegenomes.RAST.CDS.2594